guanosine ribonucleotides de novo biosynthesis in Bifidobacterium animalis
Subsystem of YL2 (AGStecher/OMM12-Resource), a genome-scale metabolic model of Bifidobacterium animalis. It holds 19 reactions and 3 genes.

- ATP + 2'-Deoxy-5-hydroxymethylcytidine-5'-diphosphate ⇌ ADP + 2'-Deoxy-5-hydroxymethylcytidine-5'-triphosphate in the cytosol. ATP:2'-deoxy-5-hydroxymethylcytidine-5'-diphosphate phosphotransferase (EC 2.7.4.6), no gene assigned. KEGG R00139; MetaNetX MNXR106405.
- ATP + UDP ⇌ ADP + UTP in the cytosol. ATP:UDP phosphotransferase (EC 2.7.4.6), no gene assigned. KEGG R00156; MetaNetX MNXR101935.
- ATP + GDP ⇌ ADP + GTP in the cytosol. ATP:GDP phosphotransferase (EC 2.7.4.6), no gene assigned. KEGG R00330; MetaNetX MNXR96119.
- ATP + NDP ⇌ ADP + NTP in the cytosol. ATP:nucleoside-diphosphate phosphotransferase (EC 2.7.4.6), no gene assigned. KEGG R00331; MetaNetX MNXR106478.
- ATP + CDP ⇌ ADP + CTP in the cytosol. ATP:CDP phosphotransferase (EC 2.7.4.6), no gene assigned. KEGG R00570; MetaNetX MNXR101936.
- ATP + IDP ⇌ ADP + ITP in the cytosol. ATP:IDP phosphotransferase (EC 2.7.4.6), no gene assigned. KEGG R00722; MetaNetX MNXR101941.
- H2O + NAD + IMP ⇌ H+ + NADH + XMP in the cytosol. IMP:NAD+ oxidoreductase (EC 1.1.1.205, 1.2.1.14), encoded by QQQ90422_1. KEGG R01130; MetaNetX MNXR100830.
- ATP + NH3 + XMP → 3 H+ + AMP + PPi + GMP in the cytosol. Xanthosine-5'-phosphate:ammonia ligase (AMP-forming) (EC 6.3.5.2, 6.3.4.1), encoded by QQQ90064_1. KEGG R01230; MetaNetX MNXR100383.
- H+ + ATP + GMP ⇌ ADP + GDP in the cytosol. ATP:GMP phosphotransferase (EC 2.7.4.8), encoded by QQQ90331_1. KEGG R00332; MetaNetX MNXR100144.
- H2O + ATP + L-Glutamine + XMP → 3 H+ + L-Glutamate + AMP + PPi + GMP in the cytosol. Xanthosine-5'-phosphate:L-glutamine amido-ligase (AMP-forming) (EC 6.3.5.2, 6.3.4.1), encoded by QQQ90064_1. KEGG R01231; MetaNetX MNXR100384.
- ATP + dADP ⇌ ADP + dATP in the cytosol. ATP:dADP phosphotransferase (EC 2.7.4.6), no gene assigned. KEGG R01137; MetaNetX MNXR101940.
- H+ + ATP + dGMP ⇌ ADP + dGDP in the cytosol. ATP:(d)GMP phosphotransferase (EC 2.7.4.8), encoded by QQQ90331_1. KEGG R02090; MetaNetX MNXR97320.
- ATP + dGDP ⇌ ADP + dGTP in the cytosol. ATP:dGDP phosphotransferase (EC 2.7.4.6), no gene assigned. KEGG R01857; MetaNetX MNXR96118.
- ATP + dTDP ⇌ ADP + TTP in the cytosol. ATP:dTDP phosphotransferase (EC 2.7.4.6), no gene assigned. KEGG R02093; MetaNetX MNXR101937.
- ATP + dCDP ⇌ ADP + dCTP in the cytosol. ATP:dCDP phosphotransferase (EC 2.7.4.6), no gene assigned. KEGG R02326; MetaNetX MNXR101939.
- ATP + dUDP ⇌ ADP + dUTP in the cytosol. ATP:dUDP phosphotransferase (EC 2.7.4.6), no gene assigned. KEGG R02331; MetaNetX MNXR101938.
- ATP + dIDP ⇌ ADP + dITP in the cytosol. ATP:dIDP phosphotransferase (EC 2.7.4.6), no gene assigned. KEGG R03530; MetaNetX MNXR101934.
- H2O + NAD + 6-Thioinosine 5'-monophosphate ⇌ H+ + NADH + 6-Thioxanthine 5'-monophosphate in the cytosol. 6-thioinosine 5'-monophosphate:NAD+ oxidoreductase (EC 1.1.1.205, 1.2.1.14), encoded by QQQ90422_1. KEGG R08240; MetaNetX MNXR95106.
- H2O + ATP + L-Glutamine + 6-Thioxanthine 5'-monophosphate → 3 H+ + L-Glutamate + AMP + PPi + 6-Thioguanosine monophosphate in the cytosol. 6-thioxanthine 5'-monophosphate:L-glutamine amido-ligase (AMP-forming) (EC 6.3.5.2, 6.3.4.1), encoded by QQQ90064_1. KEGG R08244; MetaNetX MNXR95107.

Genes: QQQ90331_1, QQQ90422_1, QQQ90064_1